One subsystem of GCF_001423465 (apachecolab/GEM-Generation-Pipeline), a genome-scale metabolic model of an organism or community that the file does not name: 101 reactions and 108 genes.
The model file names no subsystems; reactions are grouped by the subsystem or pathway that their identifiers have in BiGG, VMH, KEGG or MetaCyc, so a group may be only a fragment of its pathway.

- 2-Dehydro-D-gluconate + H+ + NADH => D-Gluconate + NAD+ in the cytosol. 2-dehydro-D-gluconate reductase (NADH), encoded by WP_056842585.1 or WP_056844169.1.
- ATP + D-Gluconate => 6-Phospho-D-gluconate + ADP + H+ in the cytosol. Gluconokinase (EC 2.7.1.12), encoded by WP_056842756.1.
- 2-Dehydro-D-gluconate + H+ + NADPH => D-Gluconate + NADP+ in the cytosol. 2-dehydro-D-gluconate reductase (NADPH) (EC 1.1.1.215), encoded by WP_056842585.1 or WP_056844169.1.
- 2-Hydroxyhepta-2-4-dienedioate + H2O => 2,4-Dihydroxyhept-2-enedioate in the cytosol. 2hh24dd hydratase, encoded by WP_056842992.1.
- 2,4-Dihydroxyhept-2-enedioate => Pyruvate + Succinic semialdehyde in the cytosol. 2,4-dihydroxyhept-2-ene-1,7-dioic acid aldolase (EC 4.1.2.52), no gene assigned.
- 2-Dehydro-3-deoxy-D-galactonate 6-phosphate <=> Glyceraldehyde 3-phosphate + Pyruvate in the cytosol. 2-dehydro-3-deoxy-6-phosphogalactonate aldolase (EC 4.1.2.21, 4.1.2.55), encoded by WP_049859436.1.
- Methylisocitrate <=> Pyruvate + Succinate in the cytosol. Methylisocitrate lyase (EC 4.1.3.30), encoded by WP_049861180.1 or WP_056842514.1 or WP_056843667.1.
- Propanoyl-CoA + Succinate => Propionate (n-C3:0) + Succinyl-CoA in the cytosol. Propanoyl-CoA: succinate CoA-transferase (EC 2.8.3.1), encoded by WP_056844904.1.
- Acetoacetate + Acetyl-CoA => Acetoacetyl-CoA + Acetate in the cytosol. Acetyl-CoA:acetoacetyl-CoA transferase (EC 2.8.3.8, 2.8.3.9), encoded by WP_056845092.1.
- N-acetylmuramate 6-phosphate + H2O => N-Acetyl-D-glucosamine 6-phosphate + D-Lactate in the cytosol. N-acetylmuramate 6-phosphate hydrolase (EC 4.2.1.126), no gene assigned.
- N-Acetyl-D-glucosamine 6-phosphate + H2O => Acetate + D-Glucosamine 6-phosphate in the cytosol. N-acetylglucosamine-6-phosphate deacetylase (EC 3.5.1.25), no gene assigned.
- N-Acetyl-D-mannosamine 6-phosphate <=> N-Acetyl-D-glucosamine 6-phosphate in the cytosol. N-acetylmannosamine 6-phosphate epimerase (EC 5.1.3.9), no gene assigned.
- Adenosine + H2O => Adenine + D-Ribose in the cytosol. Adenosine hydrolase (EC 3.2.2.1, 3.2.2.7, 3.2.2.8), encoded by WP_056843048.1.
- ATP + D-Ribose => ADP + H+ + Alpha-D-Ribose 5-phosphate in the cytosol. Ribokinase (EC 2.7.1.15), encoded by WP_056843050.1.
- Alpha-D-Ribose 1-phosphate <=> Alpha-D-Ribose 5-phosphate in the cytosol. Phosphopentomutase (EC 5.4.2.2, 5.4.2.7), encoded by WP_056842873.1 or WP_236707125.1.
- H2O + Alpha-D-Ribose 5-phosphate => Phosphate + D-Ribose in the cytosol. Ribose 5-phosphate phosphatase, encoded by WP_056842540.1.
- D-Glyceraldehyde + H+ + NADH <=> Glycerol + NAD+ in the cytosol. Alcohol dehydrogenase (glycerol) (EC 1.1.1.21, 1.1.1.72), encoded by WP_043185129.1 or WP_049860826.1.
- ATP + Glycerol => ADP + Glycerol 3-phosphate + H+ in the cytosol. Glycerol kinase (EC 2.7.1.30), encoded by WP_056843288.1.
- Glycerol 3-phosphate + NADP+ <=> Dihydroxyacetone phosphate + H+ + NADPH in the cytosol. Glycerol-3-phosphate dehydrogenase (NADP) (EC 1.1.1.94), encoded by WP_056843224.1.
- Dihydroxyacetone phosphate + H2O => Dihydroxyacetone + Phosphate in the cytosol. Alkaline phosphatase (EC 3.1.3.1, 3.1.3.2), encoded by WP_049860825.1.
- Dihydroxyacetone + Phosphoenolpyruvate => Dihydroxyacetone phosphate + Pyruvate in the cytosol. Dihydroxyacetone phosphotransferase (EC 2.7.1.121), encoded by WP_049861579.1 and WP_056845019.1.
- L-Fuculose 1-phosphate <=> Dihydroxyacetone phosphate + L-Lactaldehyde in the cytosol. L-fuculose 1-phosphate aldolase (EC 4.1.2.17), encoded by WP_056842684.1 or WP_056843988.1.
- H2O + L-Lactaldehyde + NAD+ => 2 H+ + L-Lactate + NADH in the cytosol. Lactaldehyde dehydrogenase (EC 1.2.1.22), encoded by WP_049860826.1.
- H2O + NAD+ + Phenylacetaldehyde <=> 2 H+ + NADH + Phenylacetic acid in the cytosol. Aldehyde dehydrogenase (phenylacetaldehyde, NAD) (EC 1.2.1.39, 1.2.1.5), encoded by WP_049860826.1.
- H2O + NADP+ + Propanal => 2 H+ + NADPH + Propionate (n-C3:0) in the cytosol. Aldehyde dehydrogenase (propanal, NADP), encoded by WP_056843975.1.
- Butanal + H2O + NAD+ => Butyrate (n-C4:0) + 2 H+ + NADH in the cytosol. Aldehyde dehydrogenase (butanal, NAD), no gene assigned.
- Acetyl-CoA + Butyrate (n-C4:0) => Acetate + Butanoyl-CoA in the cytosol. Acetyl-CoA:butyrate-CoA transferase (EC 2.8.3.8), encoded by WP_049860138.1 or WP_056845092.1.
- Allantoate + 2 H2O + 2 H+ => CO2 + 2 Ammonium + (-)-Ureidoglycolate in the cytosol. Allantoate amidohydrolase (EC 3.5.3.9), encoded by WP_056842614.1.
- L-ascorbate-6-phosphate + H2O => 3-keto-L-gulonate-6-phosphate + H+ in the cytosol. L-ascorbate 6-phosphate lactonase (EC 3.1.1.-), no gene assigned.
- 3-keto-L-gulonate-6-phosphate + H+ => CO2 + L-Xylulose 5-phosphate in the cytosol. 3-keto-L-gulonate 6-phosphate decarboxylase (EC 4.1.1.85), no gene assigned.
- L-Xylulose 5-phosphate => L-Ribulose 5-phosphate in the cytosol. L-xylulose 5-phosphate 3-epimerase (EC 5.-.-.-, 5.1.3.22), no gene assigned.
- L-Ribulose 5-phosphate <=> D-Xylulose 5-phosphate in the cytosol. L-ribulose-phosphate 4-epimerase (EC 5.1.3.4), no gene assigned.
- Cyclic diguanosine monophosphate + H2O => 5-Phosphoguanylyl(3->5)guanosine + H+ in the cytosol. 3,5-cyclic-nucleotide phosphodiesterase, encoded by WP_049859974.1 or WP_049861437.1 or WP_056842615.1 or WP_056843022.1 or WP_056843225.1 or WP_056844101.1 or WP_082484402.1 or WP_162240069.1 or WP_236707110.1.
- Cytidine + H2O => Cytosine + D-Ribose in the cytosol. Cytidine hydrolase (EC 3.2.2.3, 3.2.2.8), encoded by WP_056843048.1.
- 2-Dehydro-3-deoxy-D-gluconate + ATP => 2-Dehydro-3-deoxy-D-gluconate 6-phosphate + ADP + H+ in the cytosol. 2-dehydro-3-deoxygluconokinase (EC 2.7.1.178, 2.7.1.45), encoded by WP_056842751.1.
- 2,5-diketo-D-gluconate + H+ + NADPH => 2-Dehydro-L-gulonate + NADP+ in the cytosol. 2,5-diketo-D-gluconate reductase, encoded by WP_056842589.1 or WP_056844048.1.
- 2-Dehydro-L-gulonate + H+ + NADH => L-Idonate + NAD+ in the cytosol. 2-dehydro-L-gulonate reductase (NADH), encoded by WP_056842585.1 or WP_056844169.1.
- 5-Dehydro-D-gluconate + H+ + NADH <=> L-Idonate + NAD+ in the cytosol. L-idonate 5-dehydrogenase (EC 1.1.1.264, 1.1.1.366), no gene assigned.
- 2-Dehydro-L-gulonate + H+ + NADPH => L-Idonate + NADP+ in the cytosol. 2-dehydro-L-gulonate reductase (NADPH), encoded by WP_056842585.1 or WP_056844169.1.
- 2,5-diketo-D-gluconate + H+ + NADH => 5-Dehydro-D-gluconate + NAD+ in the cytosol. 2,5-diketo-D-gluconate reductase (NADH), encoded by WP_056842585.1 or WP_056844169.1.
- 5-Dehydro-D-gluconate + H+ + NADPH => D-Gluconate + NADP+ in the cytosol. 5-dehydro-D-gluconate reductase (EC 1.1.1.69), no gene assigned.
- 2,5-diketo-D-gluconate + H+ + NADPH => 5-Dehydro-D-gluconate + NADP+ in the cytosol. 2,5-diketo-D-gluconate reductase (NADPH) (EC 1.1.1.215), encoded by WP_056842585.1 or WP_056844169.1.
- D-Fructose 1-phosphate + H2O => D-Fructose + Phosphate in the cytosol. D-fructose 1-phosphate phosphatase, encoded by WP_056842540.1.
- ATP + D-Fructose => ADP + D-Fructose 6-phosphate + H+ in the cytosol. Hexokinase (D-fructose:ATP) (EC 2.7.1.1, 2.7.1.4), encoded by WP_056842607.1.
- D-Fructose 6-phosphate + H2O => D-Fructose + Phosphate in the cytosol. D-fructose 6-phosphate phosphatase, encoded by WP_056842540.1.
- D-Mannose 6-phosphate <=> D-Fructose 6-phosphate in the cytosol. Mannose-6-phosphate isomerase (EC 5.3.1.8), encoded by WP_049860349.1 or WP_056842874.1 or WP_236707044.1.
- NAD+ + D-Sorbitol 6-phosphate <=> D-Fructose 6-phosphate + H+ + NADH in the cytosol. Sorbitol-6-phosphate dehydrogenase (EC 1.1.1.140), no gene assigned.
- H2O + Sucrose 6-phosphate => D-Fructose + D-Glucose 6-phosphate in the cytosol. Beta-fructofuranosidase (EC 3.2.1.26), no gene assigned.
- D-Glucose 1-phosphate <=> D-Glucose 6-phosphate in the cytosol. Phosphoglucomutase (EC 5.4.2.2, 5.4.2.5, 5.4.2.8), encoded by WP_056842709.1 or WP_056842873.1 or WP_236707125.1.
- Formyl-CoA(4-) + Oxalate <=> Formate + Oxalyl-CoA in the cytosol. Formyl-CoA Transferase (EC 2.8.3.16), encoded by WP_056843020.1.
- ATP + D-Fructose 1-phosphate => ADP + D-Fructose 1,6-bisphosphate + H+ in the cytosol. Fructose-1-phosphate kinase (EC 2.7.1.56), encoded by WP_056844123.1.
- Glycerol 2-phosphate + H2O => Glycerol + Phosphate in the cytosol. Glycerol-2-phosphate phosphatase (EC 3.1.3.19), encoded by WP_049861891.1.
- D-Galactarate => 5-Dehydro-4-deoxy-D-glucarate + H2O in the cytosol. Galactarate dehydratase (EC 4.2.1.42), encoded by WP_056842224.1 or WP_056842710.1.
- D-Galactonate => 2-Dehydro-3-deoxy-D-galactonate + H2O in the cytosol. Galactonate dehydratase (EC 4.2.1.140, 4.2.1.6), encoded by WP_049859437.1.
- 2-Dehydro-3-deoxy-D-galactonate + ATP => 2-Dehydro-3-deoxy-D-galactonate 6-phosphate + ADP + H+ in the cytosol. 2-dehydro-3-deoxygalactonokinase (EC 2.7.1.178, 2.7.1.58), encoded by WP_056842847.1.
- Gamma-glutamyl-gamma aminobutyric acid + H2O => 4-Aminobutanoate + L-Glutamate in the cytosol. Gamma-glutamyl-gamma-aminobutyric acid hydrolase (EC 3.5.1.94), encoded by WP_056843744.1.
- ATP + L-Glutamate + Putrescine => ADP + Gamma-glutamyl-putrescine + H+ + Phosphate in the cytosol. Gamma glutamyl putrescine synthase (EC 6.3.1.11), encoded by WP_043192283.1 or WP_056844717.1 or WP_177327936.1.
- Gamma-glutamyl-putrescine + H2O + O2 => Gamma-glutamyl-gamma-butyraldehyde + Hydrogen peroxide + Ammonium in the cytosol. Gamma glutamyl putrescine oxidase, encoded by WP_056842659.1 or WP_056842729.1 or WP_056844548.1 or WP_056844785.1.
- L-Glutamate + Glyoxylate => 2-Oxoglutarate + Glycine in the cytosol. Glycine transaminase (EC 2.6.1.4, 2.6.1.44), encoded by WP_056842736.1.
- 2-Oxoglutarate + O2 + Taurine => Aminoacetaldehyde + CO2 + H+ + Sulfite + Succinate in the cytosol. Taurine dioxygenase (EC 1.14.11.17), encoded by WP_049860280.1 or WP_056842724.1 or WP_056843347.1.
- D-Glucarate => 5-Dehydro-4-deoxy-D-glucarate + H2O in the cytosol. Glucarate dehydratase (EC 4.2.1.40), encoded by WP_056843761.1 or WP_056844880.1.
- Galactitol 1-phosphate + NAD+ <=> H+ + NADH + D-Tagatose 6-phosphate in the cytosol. Galactitol-1-phosphate dehydrogenase (EC 1.1.1.251), no gene assigned.
- (3S)-3-Hydroxyadipyl-CoA + NAD+ <=> H+ + NADH + 3-Oxoadipyl-CoA in the cytosol. 3-hydroxyadipyl-CoA dehydrogenase (NAD+) (EC 1.1.1.157, 1.1.1.35), encoded by WP_082484738.1.
- 3-Phosphohydroxypyruvate + H2O => Hydroxypyruvate + Phosphate in the cytosol. 3-phosphohydroxypyruvate phosphatase, encoded by WP_056844205.1.
- Hydroxypyruvate <=> 2-Hydroxy-3-oxopropanoate in the cytosol. Hydroxypyruvate isomerase (EC 5.3.1.22), encoded by WP_056842738.1.
- 2-Hydroxy-3-oxopropanoate + H+ + NADH <=> (R)-Glycerate + NAD+ in the cytosol. Tartronate semialdehyde reductase (EC 1.1.1.60), encoded by WP_056843936.1 or WP_056843982.1.
- H+ + Hydroxypyruvate + NADH => (R)-Glycerate + NAD+ in the cytosol. Hydroxypyruvate reductase (NADH) (EC 1.1.1.26, 1.1.1.29, 1.1.1.81), encoded by WP_056842585.1 or WP_056843074.1 or WP_056844146.1 or WP_056844169.1 or WP_056844555.1.
- H+ + Hydroxypyruvate + NADPH => (R)-Glycerate + NADP+ in the cytosol. Hydroxypyruvate reductase (NADPH) (EC 1.1.1.79, 1.1.1.81), encoded by WP_056842585.1 or WP_056843074.1 or WP_056844169.1 or WP_056844555.1.
- Acetyl-CoA + Hexanoate (n-C6:0) => Acetate + Hexanoyl-CoA (n-C6:0CoA) in the cytosol. Acetyl-CoA:hexanoate-CoA transferase (EC 2.8.3.8), encoded by WP_049860138.1.
- 2-Inosose + H+ + NADPH => Myo-Inositol + NADP+ in the cytosol. Ketoinositol reductase, encoded by WP_056842598.1.
- H2O + Lactose => D-Galactose + D-Glucose in the periplasm. B-galactosidase (EC 3.2.1.108, 3.2.1.23), encoded by WP_056845112.1.
- D-Malate + NAD+ => CO2 + NADH + Pyruvate in the cytosol. Malate decarboxylating oxidoreductase (decarboxylating) (EC 1.1.1.83), encoded by WP_056844554.1.
- FAD + Isovaleryl-CoA <=> 3-Methylbut-2-enoyl-CoA + FADH2 in the cytosol. 3-Methylbutanoyl-CoA:(acceptor) 2,3-oxidoreductase (EC 1.3.8.4, 1.3.8.7, 1.3.99.10), encoded by WP_201782769.1.
- H2O + Oxaloacetate + Propanoyl-CoA => 2-Methylcitrate + CoA + H+ in the cytosol. 2-methylcitrate synthase (EC 2.3.3.5), encoded by WP_056842513.1.
- 2-Methylcitrate => Cis-2-Methylaconitate + H2O in the cytosol. 2-methylcitrate dehydratase (EC 4.2.1.79), no gene assigned.
- Cis-2-Methylaconitate + H2O <=> Methylisocitrate in the cytosol. 2-methylisocitrate dehydratase (EC 4.2.1.99), encoded by WP_056842512.1 or WP_056843665.1.
- Maltoheptaose + Phosphate <=> D-Glucose 1-phosphate + Maltohexaose in the cytosol. Maltodextrin phosphorylase (maltoheptaose) (EC 2.4.1.1), no gene assigned.
- Maltopentaose + Phosphate <=> D-Glucose 1-phosphate + Maltotetraose in the cytosol. Maltodextrin phosphorylase (maltopentaose) (EC 2.4.1.1), no gene assigned.
- Maltotetraose => Maltosyltrehalose in the cytosol. Maltooligosyltrehalose synthase (maltotetraose), encoded by WP_056842536.1.
- H2O + Maltosyltrehalose => Maltose + Trehalose in the cytosol. Maltooligosyltrehalose trehalohydrolase (maltosyltrehalose), encoded by WP_082484389.1.
- Maltose + Maltotriose => D-Glucose + Maltotetraose in the cytosol. Amylomaltase (maltotriose) (EC 2.4.1.25), encoded by WP_056842537.1.
- Trehalose <=> Maltose in the cytosol. Maltose trehalose isomerase (EC 5.4.99.16), encoded by WP_056842530.1 or WP_056842788.1.
- H2O + Maltohexaose => D-Glucose + Maltopentaose in the cytosol. Maltodextrin glucosidase (maltohexaose) (EC 3.2.1.20), no gene assigned.
- 2-Phosphoglycolate + H2O => Glycolate + Phosphate in the cytosol. Phosphoglycolate phosphatase (EC 3.1.3.18), encoded by WP_049860925.1 or WP_056842794.1 or WP_056843200.1 or WP_056843829.1 or WP_056844044.1 or WP_056844873.1 or WP_056845322.1.
- Glycolate + Ubiquinone-8 => Glyoxylate + Ubiquinol-8 in the cytosol. Glycolate oxidase, encoded by WP_049862481.1 and WP_049862483.1 and WP_056844266.1.
- Glycolate + Menaquinone 8 => Glyoxylate + Menaquinol 8 in the cytosol. Glycolate oxidase, encoded by WP_049862481.1 and WP_049862483.1 and WP_056844266.1.
- 2-Demethylmenaquinone 8 + Glycolate => 2-Demethylmenaquinol 8 + Glyoxylate in the cytosol. Glycolate oxidase, encoded by WP_049862481.1 and WP_049862483.1 and WP_056844266.1.
- D-Mannose 1-phosphate <=> D-Mannose 6-phosphate in the cytosol. Phosphomannomutase (EC 5.4.2.8), encoded by WP_056842873.1 or WP_236707125.1.
- H2O + D-Mannose 6-phosphate => D-Mannose + Phosphate in the cytosol. Mannose 6-phosphate phosphatase, encoded by WP_056842540.1.
- 2-Deoxy-D-ribose 1-phosphate <=> 2-Deoxy-D-ribose 5-phosphate in the cytosol. Phosphopentomutase 2 (deoxyribose) (EC 5.4.2.7), no gene assigned.
- 2-Deoxy-D-ribose 5-phosphate => Acetaldehyde + Glyceraldehyde 3-phosphate in the cytosol. Deoxyribose-phosphate aldolase (EC 4.1.2.4), encoded by WP_056842988.1.
- Acetaldehyde + H2O + NAD+ => Acetate + 2 H+ + NADH in the cytosol. Aldehyde dehydrogenase (acetaldehyde, NAD) (EC 1.2.1.3, 1.2.1.5), encoded by WP_049860062.1 or WP_049860826.1 or WP_056844550.1.
- Acetaldehyde + H2O + NADP+ => Acetate + 2 H+ + NADPH in the cytosol. Aldehyde dehydrogenase (acetaldehyde, NADP) (EC 1.2.1.-, 1.2.1.4, 1.2.1.5), encoded by WP_049860062.1 or WP_056842246.1 or WP_056843975.1.
- Phosphate + Propanoyl-CoA => CoA + Propanoyl phosphate in the cytosol. Phosphate acetyltransferase (EC 2.3.1.222, 2.3.1.8), encoded by WP_056844152.1.
- H2O + Sucrose => D-Fructose + D-Glucose in the cytosol. Sucrose hydrolyzing enzyme (EC 2.4.1.10, 2.4.1.4, 2.4.1.9, 3.2.1.10, 3.2.1.20, 3.2.1.26, 3.2.1.48), no gene assigned.
- H2O + Alpha,alpha'-Trehalose 6-phosphate => Phosphate + Trehalose in the cytosol. Trehalose-phosphatase (EC 3.1.3.12), encoded by WP_236707033.1.
- UDPglucose <=> UDPgalactose in the cytosol. UDPglucose 4-epimerase (EC 5.1.3.2), encoded by WP_056842855.1 or WP_056843169.1 or WP_056843991.1.
- H2O + Uridine => D-Ribose + Uracil in the cytosol. Uridine hydrolase (EC 3.2.2.3), encoded by WP_056843048.1.
- FAD + Pentanoyl-CoA <=> FADH2 + Pent-2-enoyl-CoA in the cytosol. Acyl-CoA dehydrogenase (pentanoyl-CoA), encoded by WP_056843071.1 or WP_056843332.1.
- D-Xylose <=> D-Xylulose in the cytosol. Xylose isomerase (EC 5.3.1.5), encoded by WP_056844051.1.
- ATP + D-Xylulose => ADP + H+ + D-Xylulose 5-phosphate in the cytosol. Xylulokinase (EC 2.7.1.17), encoded by WP_056842821.1.

Genes: WP_056842585.1, WP_056844169.1, WP_056842992.1, WP_056845092.1, WP_056843048.1, WP_043185129.1, WP_049860826.1, WP_049860062.1, WP_056844550.1, WP_056842246.1, WP_056843975.1, WP_049860825.1, WP_056842614.1, WP_056842537.1, WP_049860138.1, WP_049859974.1, WP_049861437.1, WP_056842615.1, WP_056843022.1, WP_056843225.1, WP_056844101.1, WP_082484402.1, WP_162240069.1, WP_236707110.1, WP_056842847.1, WP_056842751.1, WP_049859436.1, WP_049861579.1, WP_056845019.1, WP_056842589.1, WP_056844048.1, WP_056842988.1, WP_056842540.1, WP_056842684.1, WP_056843988.1, WP_056843020.1, WP_056844123.1, WP_049861891.1, WP_056843224.1, WP_056842224.1, WP_056842710.1, WP_049859437.1, WP_056843744.1, WP_056842659.1, WP_056842729.1, WP_056844548.1, WP_056844785.1, WP_043192283.1, WP_056844717.1, WP_177327936.1, WP_056843761.1, WP_056844880.1, WP_049862481.1, WP_049862483.1, WP_056844266.1, WP_056843288.1, WP_056842736.1, WP_056842756.1, WP_082484738.1, WP_056842607.1, WP_056842738.1, WP_056844205.1, WP_056843074.1, WP_056844146.1, WP_056844555.1, WP_056842598.1, WP_056845112.1, WP_056844554.1, WP_049860349.1, WP_056842874.1, WP_236707044.1, WP_201782769.1, WP_049861180.1, WP_056842514.1, WP_056843667.1, WP_056842513.1, WP_056842512.1, WP_056843665.1, WP_082484389.1, WP_056842536.1, WP_056842530.1, WP_056842788.1, WP_049860925.1, WP_056842794.1, WP_056843200.1, WP_056843829.1, WP_056844044.1, WP_056844873.1, WP_056845322.1, WP_056842709.1, WP_056842873.1, WP_236707125.1, WP_056844904.1, WP_056844152.1, WP_056843050.1, WP_049860280.1, WP_056842724.1, WP_056843347.1, WP_236707033.1, WP_056843936.1, WP_056843982.1, WP_056842855.1, WP_056843169.1, WP_056843991.1, WP_056843071.1, WP_056843332.1, WP_056844051.1, WP_056842821.1

Subsystem: Alternate Carbon Metabolism